# Biosynthesis of secondary metabolites - Neisseria zoodegmatis (part 1 of 2)
KEGG pathway nzo01110
Organism: Neisseria zoodegmatis (Prokaryotes > Bacteria > Betaproteobacteria > Neisseria)
Projected from a reference pathway through KEGG orthologs, so not all of it need apply to this organism.
Class: Pathway map

[Valine/isoleucine biosynthesis, pyruvate => valine / 2-oxobutanoate => isoleucine (module M00019, complete in this genome)]
1. Pyruvate <=> (S)-2-Acetolactate. (S)-2-Acetolactate + CO2 <=> 2 Pyruvate (R00226, EC 2.2.1.6). Catalysed by acetolactate synthase I/II/III large subunit: ilvI (SAMEA4504057_2060); acetolactate synthase I/III small subunit: ilvH (SAMEA4504057_2059).
2. (S)-2-Acetolactate <=> 3-Hydroxy-3-methyl-2-oxobutanoic acid (R05071, EC 1.1.1.86). Catalysed by ketol-acid reductoisomerase: ilvC (SAMEA4504057_2057).
3. 3-Hydroxy-3-methyl-2-oxobutanoic acid <=> (R)-2,3-Dihydroxy-3-methylbutanoate. (R)-2,3-Dihydroxy-3-methylbutanoate + NADP+ <=> 3-Hydroxy-3-methyl-2-oxobutanoic acid + NADPH + H+ (R04440, EC 1.1.1.86). Catalysed by ketol-acid reductoisomerase: ilvC.
- Alternative to steps 2-3: (S)-2-Acetolactate => (R)-2,3-Dihydroxy-3-methylbutanoate. (R)-2,3-Dihydroxy-3-methylbutanoate + NADP+ <=> (S)-2-Acetolactate + NADPH + H+ (R04439, EC 1.1.1.86). Catalysed by ketol-acid reductoisomerase: ilvC.
4. (R)-2,3-Dihydroxy-3-methylbutanoate <=> 3-Methyl-2-oxobutanoic acid. (R)-2,3-Dihydroxy-3-methylbutanoate <=> 3-Methyl-2-oxobutanoic acid + H2O (R04441, EC 4.2.1.9). Catalysed by dihydroxy-acid dehydratase: ilvD_1 (SAMEA4504057_1057).
5. 3-Methyl-2-oxobutanoic acid <=> L-Valine. L-Valine + 2-Oxoglutarate <=> 3-Methyl-2-oxobutanoic acid + L-Glutamate (R01214, EC 2.6.1.42). Catalysed by branched-chain amino acid aminotransferase: ilvE (SAMEA4504057_1179).
6. New starting compound: 2-Oxobutanoate <=> (S)-2-Aceto-2-hydroxybutanoate. Pyruvate + 2-Oxobutanoate <=> (S)-2-Aceto-2-hydroxybutanoate + CO2 (R08648, EC 2.2.1.6). Catalysed by acetolactate synthase I/II/III large subunit: ilvI; acetolactate synthase I/III small subunit: ilvH.
7. (S)-2-Aceto-2-hydroxybutanoate <=> (R)-3-Hydroxy-3-methyl-2-oxopentanoate (R05069, EC 1.1.1.86). Catalysed by ketol-acid reductoisomerase: ilvC.
8. (R)-3-Hydroxy-3-methyl-2-oxopentanoate <=> (R)-2,3-Dihydroxy-3-methylpentanoate. (R)-2,3-Dihydroxy-3-methylpentanoate + NADP+ <=> (R)-3-Hydroxy-3-methyl-2-oxopentanoate + NADPH + H+ (R05068, EC 1.1.1.86). Catalysed by ketol-acid reductoisomerase: ilvC.
9. (R)-2,3-Dihydroxy-3-methylpentanoate <=> (S)-3-Methyl-2-oxopentanoic acid. (R)-2,3-Dihydroxy-3-methylpentanoate <=> (S)-3-Methyl-2-oxopentanoic acid + H2O (R05070, EC 4.2.1.9). Catalysed by dihydroxy-acid dehydratase: ilvD_1.
10. (S)-3-Methyl-2-oxopentanoic acid <=> L-Isoleucine. L-Isoleucine + 2-Oxoglutarate <=> (S)-3-Methyl-2-oxopentanoic acid + L-Glutamate (R02199, EC 2.6.1.42). Catalysed by branched-chain amino acid aminotransferase: ilvE.

[Heme biosynthesis, plants and bacteria, glutamate => heme (module M00121, complete in this genome)]
1. L-Glutamate <=> L-Glutamyl-tRNA(Glu). tRNA(Glu) + L-Glutamate + ATP <=> L-Glutamyl-tRNA(Glu) + Diphosphate + AMP (R05578, EC 6.1.1.17). Catalysed by glutamyl-tRNA synthetase: gltX (SAMEA4504057_0262).
2. L-Glutamyl-tRNA(Glu) <=> (S)-4-Amino-5-oxopentanoate. L-Glutamyl-tRNA(Glu) + NADPH + H+ <=> (S)-4-Amino-5-oxopentanoate + tRNA(Glu) + NADP+ (R04109, EC 1.2.1.70). Catalysed by glutamyl-tRNA reductase: hemA (SAMEA4504057_1468).
3. (S)-4-Amino-5-oxopentanoate <=> 5-Aminolevulinate. 5-Aminolevulinate <=> (S)-4-Amino-5-oxopentanoate (R02272, EC 5.4.3.8). Catalysed by glutamate-1-semialdehyde 2,1-aminomutase: hemL (SAMEA4504057_0785).
4. 5-Aminolevulinate <=> Porphobilinogen. 2 5-Aminolevulinate <=> Porphobilinogen + 2 H2O (R00036, EC 4.2.1.24). Catalysed by porphobilinogen synthase: hemB (SAMEA4504057_1894).
5. Porphobilinogen <=> Hydroxymethylbilane. 4 Porphobilinogen + H2O <=> Hydroxymethylbilane + 4 Ammonia (R00084, EC 2.5.1.61). Catalysed by hydroxymethylbilane synthase: hemC (SAMEA4504057_1533).
6. Hydroxymethylbilane <=> Uroporphyrinogen III. Hydroxymethylbilane <=> Uroporphyrinogen III + H2O (R03165, EC 4.2.1.75). Catalysed by uroporphyrinogen-III synthase: hemD (SAMEA4504057_1448).
7. Uroporphyrinogen III <=> Coproporphyrinogen III. Uroporphyrinogen III <=> Coproporphyrinogen III + 4 CO2 (R03197, EC 4.1.1.37). Catalysed by uroporphyrinogen decarboxylase: hemE (SAMEA4504057_1445).
8. Coproporphyrinogen III <=> Protoporphyrinogen IX. Coproporphyrinogen III + Oxygen <=> Protoporphyrinogen IX + 2 CO2 + 2 H2O (R03220, EC 1.3.3.3). Catalysed by coproporphyrinogen III oxidase: hemF (SAMEA4504057_1720). Alternatively: Coproporphyrinogen III + 2 S-Adenosyl-L-methionine <=> Protoporphyrinogen IX + 2 CO2 + 2 L-Methionine + 2 5'-Deoxyadenosine (R06895, EC 1.3.98.3). Catalysed by oxygen-independent coproporphyrinogen III oxidase: hemN_2 (SAMEA4504057_2218).
9. Protoporphyrinogen IX => Protoporphyrin. Reaction R03222 or R09489 or R12605. No gene is listed for this step.
10. Protoporphyrin <=> Heme. Protoporphyrin + Fe2+ <=> Heme + 2 H+ (R00310, EC 4.98.1.1). Catalysed by protoporphyrin/coproporphyrin ferrochelatase: hemH (SAMEA4504057_2155).

[Histidine biosynthesis, PRPP => histidine (module M00026, complete in this genome)]
1. 5-Phospho-alpha-D-ribose 1-diphosphate <=> 1-(5-Phospho-D-ribosyl)-ATP. 1-(5-Phospho-D-ribosyl)-ATP + Diphosphate <=> ATP + 5-Phospho-alpha-D-ribose 1-diphosphate (R01071, EC 2.4.2.17). Catalysed by ATP phosphoribosyltransferase: hisG (SAMEA4504057_2068); ATP phosphoribosyltransferase regulatory subunit: hisZ (SAMEA4504057_1951).
2. 1-(5-Phospho-D-ribosyl)-ATP <=> Phosphoribosyl-AMP. 1-(5-Phospho-D-ribosyl)-ATP + H2O <=> Phosphoribosyl-AMP + Diphosphate (R04035, EC 3.6.1.31). Catalysed by phosphoribosyl-ATP pyrophosphohydrolase: hisE (SAMEA4504057_1544).
3. Phosphoribosyl-AMP <=> 5-(5-Phospho-D-ribosylaminoformimino)-1-(5-phosphoribosyl)-imidazole-4-carboxamide. Phosphoribosyl-AMP + H2O <=> 5-(5-Phospho-D-ribosylaminoformimino)-1-(5-phosphoribosyl)-imidazole-4-carboxamide (R04037, EC 3.5.4.19). Catalysed by phosphoribosyl-AMP cyclohydrolase: hisI (SAMEA4504057_1452).
4. 5-(5-Phospho-D-ribosylaminoformimino)-1-(5-phosphoribosyl)-imidazole-4-carboxamide <=> N-(5'-Phospho-D-1'-ribulosylformimino)-5-amino-1-(5''-phospho-D-ribosyl)-4-imidazolecarboxamide (R04640, EC 5.3.1.16). Catalysed by phosphoribosylformimino-5-aminoimidazole carboxamide ribotide isomerase: hisA (SAMEA4504057_1459).
5. N-(5'-Phospho-D-1'-ribulosylformimino)-5-amino-1-(5''-phospho-D-ribosyl)-4-imidazolecarboxamide <=> D-erythro-1-(Imidazol-4-yl)glycerol 3-phosphate. N-(5'-Phospho-D-1'-ribulosylformimino)-5-amino-1-(5''-phospho-D-ribosyl)-4-imidazolecarboxamide + L-Glutamine <=> D-erythro-1-(Imidazol-4-yl)glycerol 3-phosphate + 1-(5'-Phosphoribosyl)-5-amino-4-imidazolecarboxamide + L-Glutamate (R04558, EC 4.3.2.10). Catalysed by imidazole glycerol-phosphate synthase subunit HisF: hisF (SAMEA4504057_1456); imidazole glycerol-phosphate synthase subunit HisH: hisH (SAMEA4504057_1460).
6. D-erythro-1-(Imidazol-4-yl)glycerol 3-phosphate <=> 3-(Imidazol-4-yl)-2-oxopropyl phosphate. D-erythro-1-(Imidazol-4-yl)glycerol 3-phosphate <=> 3-(Imidazol-4-yl)-2-oxopropyl phosphate + H2O (R03457, EC 4.2.1.19). Catalysed by imidazoleglycerol-phosphate dehydratase: hisB (SAMEA4504057_1353).
7. 3-(Imidazol-4-yl)-2-oxopropyl phosphate <=> L-Histidinol phosphate. L-Histidinol phosphate + 2-Oxoglutarate <=> 3-(Imidazol-4-yl)-2-oxopropyl phosphate + L-Glutamate (R03243, EC 2.6.1.9). Catalysed by histidinol-phosphate aminotransferase: hisC (SAMEA4504057_1352).
8. L-Histidinol phosphate <=> L-Histidinol. Reaction R03013. No gene is listed for this step.
9. L-Histidinol <=> L-Histidinal. L-Histidinol + NAD+ <=> L-Histidinal + NADH + H+ (R03012, EC 1.1.1.23). Catalysed by histidinol dehydrogenase: hisD (SAMEA4504057_2070).
10. L-Histidinal <=> L-Histidine. L-Histidinal + H2O + NAD+ <=> L-Histidine + NADH + H+ (R01163, EC 1.1.1.23). Catalysed by histidinol dehydrogenase: hisD.

[Siroheme biosynthesis, glutamyl-tRNA => siroheme (module M00846, complete in this genome)]
1. L-Glutamyl-tRNA(Glu) <=> (S)-4-Amino-5-oxopentanoate. Reaction R04109 (hemA), as in step 2 of module M00121.
2. (S)-4-Amino-5-oxopentanoate <=> 5-Aminolevulinate. Reaction R02272 (hemL), as in step 3 of module M00121.
3. 5-Aminolevulinate <=> Porphobilinogen. Reaction R00036 (hemB), as in step 4 of module M00121.
4. Porphobilinogen <=> Hydroxymethylbilane. Reaction R00084 (hemC), as in step 5 of module M00121.
5. Hydroxymethylbilane <=> Uroporphyrinogen III. Reaction R03165 (hemD), as in step 6 of module M00121.
6. Uroporphyrinogen III <=> Precorrin 2. 2 S-Adenosyl-L-methionine + Uroporphyrinogen III <=> 2 S-Adenosyl-L-homocysteine + Precorrin 2 (R03194, EC 2.1.1.107). Catalysed by uroporphyrin-III C-methyltransferase / precorrin-2 dehydrogenase / sirohydrochlorin ferrochelatase: cysG (SAMEA4504057_1668); uroporphyrin-III C-methyltransferase: hemX (SAMEA4504057_1447).
7. Precorrin 2 <=> Sirohydrochlorin. Precorrin 2 + NAD+ <=> Sirohydrochlorin + NADH + H+ (R03947, EC 1.3.1.76). Catalysed by uroporphyrin-III C-methyltransferase / precorrin-2 dehydrogenase / sirohydrochlorin ferrochelatase: cysG.
8. Sirohydrochlorin <=> Siroheme. Siroheme + 2 H+ <=> Fe2+ + Sirohydrochlorin (R02864, EC 4.99.1.4). Catalysed by uroporphyrin-III C-methyltransferase / precorrin-2 dehydrogenase / sirohydrochlorin ferrochelatase: cysG.

[Shikimate pathway, phosphoenolpyruvate + erythrose-4P => chorismate (module M00022, complete in this genome)]
1. Phosphoenolpyruvate + D-Erythrose 4-phosphate <=> 2-Dehydro-3-deoxy-D-arabino-heptonate 7-phosphate. Phosphoenolpyruvate + D-Erythrose 4-phosphate + H2O <=> 2-Dehydro-3-deoxy-D-arabino-heptonate 7-phosphate + Orthophosphate (R01826, EC 2.5.1.54). Catalysed by 3-deoxy-7-phosphoheptulonate synthase: aroG (SAMEA4504057_0005).
2. 2-Dehydro-3-deoxy-D-arabino-heptonate 7-phosphate <=> 3-Dehydroquinate. 2-Dehydro-3-deoxy-D-arabino-heptonate 7-phosphate <=> 3-Dehydroquinate + Orthophosphate (R03083, EC 4.2.3.4). Catalysed by 3-dehydroquinate synthase: aroB (SAMEA4504057_0546).
3. 3-Dehydroquinate <=> 3-Dehydroshikimate. 3-Dehydroquinate <=> 3-Dehydroshikimate + H2O (R03084, EC 4.2.1.10). Catalysed by 3-dehydroquinate dehydratase I: aroD (SAMEA4504057_1879).
4. 3-Dehydroshikimate <=> Shikimate. Shikimate + NADP+ <=> 3-Dehydroshikimate + NADPH + H+ (R02413, EC 1.1.1.25). Catalysed by shikimate dehydrogenase: aroE (SAMEA4504057_0579).
5. Shikimate <=> Shikimate 3-phosphate. ATP + Shikimate <=> ADP + Shikimate 3-phosphate (R02412, EC 2.7.1.71). Catalysed by shikimate kinase: aroK (SAMEA4504057_0547).
6. Shikimate 3-phosphate <=> 5-O-(1-Carboxyvinyl)-3-phosphoshikimate. Phosphoenolpyruvate + Shikimate 3-phosphate <=> Orthophosphate + 5-O-(1-Carboxyvinyl)-3-phosphoshikimate (R03460, EC 2.5.1.19). Catalysed by 3-phosphoshikimate 1-carboxyvinyltransferase: aroA (SAMEA4504057_1860).
7. 5-O-(1-Carboxyvinyl)-3-phosphoshikimate <=> Chorismate. 5-O-(1-Carboxyvinyl)-3-phosphoshikimate <=> Chorismate + Orthophosphate (R01714, EC 4.2.3.5). Catalysed by chorismate synthase: aroC (SAMEA4504057_0958).

[Tryptophan biosynthesis, chorismate => tryptophan (module M00023, complete in this genome)]
1. Chorismate <=> Anthranilate. Chorismate + Ammonia <=> Anthranilate + Pyruvate + H2O (R00985, EC 4.1.3.27). Catalysed by anthranilate synthase component I: trpE (SAMEA4504057_1247); anthranilate synthase component II: trpG (SAMEA4504057_0940). Alternatively: Chorismate + L-Glutamine <=> Anthranilate + Pyruvate + L-Glutamate (R00986, EC 4.1.3.27). Catalysed by anthranilate synthase component I: trpE; anthranilate synthase component II: trpG.
2. Anthranilate <=> N-(5-Phospho-D-ribosyl)anthranilate. N-(5-Phospho-D-ribosyl)anthranilate + Diphosphate <=> Anthranilate + 5-Phospho-alpha-D-ribose 1-diphosphate (R01073, EC 2.4.2.18). Catalysed by anthranilate phosphoribosyltransferase: trpD (SAMEA4504057_0939).
3. N-(5-Phospho-D-ribosyl)anthranilate <=> 1-(2-Carboxyphenylamino)-1-deoxy-D-ribulose 5-phosphate (R03509, EC 5.3.1.24). Catalysed by phosphoribosylanthranilate isomerase: trpF (SAMEA4504057_2015).
4. 1-(2-Carboxyphenylamino)-1-deoxy-D-ribulose 5-phosphate <=> Indoleglycerol phosphate. 1-(2-Carboxyphenylamino)-1-deoxy-D-ribulose 5-phosphate <=> Indoleglycerol phosphate + CO2 + H2O (R03508, EC 4.1.1.48). Catalysed by indole-3-glycerol phosphate synthase: trpC (SAMEA4504057_1638).
5. Indoleglycerol phosphate <=> L-Tryptophan. L-Serine + Indoleglycerol phosphate <=> L-Tryptophan + D-Glyceraldehyde 3-phosphate + H2O (R02722, EC 4.2.1.20). Catalysed by tryptophan synthase alpha chain: trpA (SAMEA4504057_0711); tryptophan synthase beta chain: trpB_1 (SAMEA4504057_1264), trpB_2 (SAMEA4504057_2014).

[Glyoxylate cycle (module M00012, complete in this genome)]
1. Acetyl-CoA + Oxaloacetate <=> Citrate. Citrate + CoA <=> Acetyl-CoA + H2O + Oxaloacetate (R00351, EC 2.3.3.1, 2.3.3.5). Catalysed by citrate synthase: gltA (SAMEA4504057_1169); 2-methylcitrate synthase: prpC (SAMEA4504057_2053).
2. Citrate <=> cis-Aconitate. Citrate <=> cis-Aconitate + H2O (R01325, EC 4.2.1.3). Catalysed by aconitate hydratase 2 / 2-methylisocitrate dehydratase: acnB (SAMEA4504057_0545).
3. cis-Aconitate <=> Isocitrate. Isocitrate <=> cis-Aconitate + H2O (R01900, EC 4.2.1.3). Catalysed by aconitate hydratase 2 / 2-methylisocitrate dehydratase: acnB.
4. Isocitrate <=> Glyoxylate. Isocitrate <=> Succinate + Glyoxylate (R00479, EC 4.1.3.1). Catalysed by isocitrate/methylisocitrate lyase: prpB_1 (SAMEA4504057_0402).
5. Acetyl-CoA + Glyoxylate <=> (S)-Malate. (S)-Malate + CoA <=> Acetyl-CoA + H2O + Glyoxylate (R00472, EC 2.3.3.9). Catalysed by malate synthase: glcB (SAMEA4504057_0736).
6. (S)-Malate <=> Oxaloacetate. (S)-Malate + NAD+ <=> Oxaloacetate + NADH + H+ (R00342, EC 1.1.1.37). Catalysed by malate dehydrogenase: mdh (SAMEA4504057_1163).

[Threonine biosynthesis, aspartate => homoserine => threonine (module M00018, complete in this genome)]
1. L-Aspartate <=> 4-Phospho-L-aspartate. ATP + L-Aspartate <=> ADP + 4-Phospho-L-aspartate (R00480, EC 2.7.2.4). Catalysed by aspartate kinase: lysC (SAMEA4504057_1497).
2. 4-Phospho-L-aspartate <=> L-Aspartate 4-semialdehyde. L-Aspartate 4-semialdehyde + Orthophosphate + NADP+ <=> 4-Phospho-L-aspartate + NADPH + H+ (R02291, EC 1.2.1.11). Catalysed by aspartate-semialdehyde dehydrogenase: asd (SAMEA4504057_0360).
3. L-Aspartate 4-semialdehyde <=> L-Homoserine. L-Homoserine + NAD+ <=> L-Aspartate 4-semialdehyde + NADH + H+ (R01773, EC 1.1.1.3). Catalysed by homoserine dehydrogenase: hom (SAMEA4504057_1128). Alternatively: L-Homoserine + NADP+ <=> L-Aspartate 4-semialdehyde + NADPH + H+ (R01775, EC 1.1.1.3). Catalysed by homoserine dehydrogenase: hom.
4. L-Homoserine <=> O-Phospho-L-homoserine. ATP + L-Homoserine <=> ADP + O-Phospho-L-homoserine (R01771, EC 2.7.1.39). Catalysed by homoserine kinase type II: thrB (SAMEA4504057_2239).
5. O-Phospho-L-homoserine <=> L-Threonine. O-Phospho-L-homoserine + H2O <=> L-Threonine + Orthophosphate (R01466, EC 4.2.3.1). Catalysed by threonine synthase: thrC (SAMEA4504057_1159).

[Leucine biosynthesis, 2-oxoisovalerate => 2-oxoisocaproate (module M00432, complete in this genome)]
1. 3-Methyl-2-oxobutanoic acid + Acetyl-CoA <=> alpha-Isopropylmalate. alpha-Isopropylmalate + CoA <=> Acetyl-CoA + 3-Methyl-2-oxobutanoic acid + H2O (R01213, EC 2.3.3.13). Catalysed by 2-isopropylmalate synthase: leuA (SAMEA4504057_2134).
2. alpha-Isopropylmalate <=> (2R,3S)-3-Isopropylmalate. alpha-Isopropylmalate <=> 2-Isopropylmaleate + H2O (R03968, EC 4.2.1.33). Catalysed by 3-isopropylmalate/(R)-2-methylmalate dehydratase large subunit: leuC (SAMEA4504057_1241); 3-isopropylmalate/(R)-2-methylmalate dehydratase small subunit: leuD1 (SAMEA4504057_1243). Then: (2R,3S)-3-Isopropylmalate <=> 2-Isopropylmaleate + H2O (R04001, EC 4.2.1.33). Catalysed by 3-isopropylmalate/(R)-2-methylmalate dehydratase large subunit: leuC; 3-isopropylmalate/(R)-2-methylmalate dehydratase small subunit: leuD1.
3. (2R,3S)-3-Isopropylmalate => 4-Methyl-2-oxopentanoate. (2R,3S)-3-Isopropylmalate + NAD+ <=> (2S)-2-Isopropyl-3-oxosuccinate + NADH + H+ (R04426, EC 1.1.1.85). Catalysed by 3-isopropylmalate dehydrogenase: leuB (SAMEA4504057_1304). Then: 4-Methyl-2-oxopentanoate + CO2 <=> (2S)-2-Isopropyl-3-oxosuccinate (R01652). Non-enzymatic.

[dTDP-L-Rha biosynthesis, Glc-1P => dTDP-L-Rha (module M00793, complete in this genome)]
1. D-Glucose 1-phosphate <=> dTDP-glucose. dTTP + D-Glucose 1-phosphate <=> Diphosphate + dTDP-glucose (R02328, EC 2.7.7.24). Catalysed by glucose-1-phosphate thymidylyltransferase: rfbA (SAMEA4504057_0848).
2. dTDP-glucose <=> dTDP-4-oxo-6-deoxy-D-glucose. dTDP-glucose <=> dTDP-4-oxo-6-deoxy-D-glucose + H2O (R06513, EC 4.2.1.46). Catalysed by dTDP-glucose 4,6-dehydratase: rfbB1 (SAMEA4504057_0849).
3. dTDP-4-oxo-6-deoxy-D-glucose <=> dTDP-4-dehydro-beta-L-rhamnose (R06514, EC 5.1.3.13). Catalysed by dTDP-4-dehydrorhamnose 3,5-epimerase: rfbC (SAMEA4504057_0847).
4. dTDP-4-dehydro-beta-L-rhamnose <=> dTDP-L-rhamnose. dTDP-L-rhamnose + NADP+ <=> dTDP-4-dehydro-beta-L-rhamnose + NADPH + H+ (R02777, EC 1.1.1.133). Catalysed by dTDP-4-dehydrorhamnose reductase: rfbD (SAMEA4504057_0581).

[Phenylalanine biosynthesis, chorismate => phenylpyruvate => phenylalanine (module M00024, complete in this genome)]
1. Chorismate <=> Prephenate (R01715, EC 5.4.99.5). Catalysed by chorismate mutase / prephenate dehydratase: pheA (SAMEA4504057_1050).
2. Prephenate <=> Phenylpyruvate. Prephenate <=> Phenylpyruvate + H2O + CO2 (R01373, EC 4.2.1.51). Catalysed by chorismate mutase / prephenate dehydratase: pheA.
3. Phenylpyruvate <=> L-Phenylalanine. L-Phenylalanine + 2-Oxoglutarate <=> Phenylpyruvate + L-Glutamate (R00694, EC 2.6.1.1, 2.6.1.57, 2.6.1.9). Catalysed by aspartate aminotransferase: aspC (SAMEA4504057_1471); histidinol-phosphate aminotransferase: hisC; aromatic-amino-acid transaminase: tyrB (SAMEA4504057_1646).

[Cysteine biosynthesis, serine => cysteine (module M00021, complete in this genome)]
1. L-Serine <=> O-Acetyl-L-serine. L-Serine + Acetyl-CoA <=> O-Acetyl-L-serine + CoA (R00586, EC 2.3.1.30). Catalysed by serine O-acetyltransferase: cysE (SAMEA4504057_2284).
2. O-Acetyl-L-serine + Hydrogen sulfide <=> L-Cysteine. O-Acetyl-L-serine + Hydrogen sulfide <=> L-Cysteine + Acetate (R00897, EC 2.5.1.47). Catalysed by cysteine synthase: cysK (SAMEA4504057_1438).

[Riboflavin biosynthesis, plants and bacteria, GTP => riboflavin/FMN/FAD (module M00125, partly present)]
1. GTP <=> 2,5-Diamino-6-(5-phospho-D-ribosylamino)pyrimidin-4(3H)-one. GTP + 4 H2O <=> Formate + 2,5-Diamino-6-(5-phospho-D-ribosylamino)pyrimidin-4(3H)-one + 2 Orthophosphate (R00425, EC 3.5.4.25). Catalysed by GTP cyclohydrolase II: ribA (SAMEA4504057_0830); 3,4-dihydroxy 2-butanone 4-phosphate synthase / GTP cyclohydrolase II: ribB (SAMEA4504057_1365).
2. 2,5-Diamino-6-(5-phospho-D-ribosylamino)pyrimidin-4(3H)-one <=> 5-Amino-6-(5'-phosphoribosylamino)uracil. 2,5-Diamino-6-(5-phospho-D-ribosylamino)pyrimidin-4(3H)-one + H2O <=> 5-Amino-6-(5'-phosphoribosylamino)uracil + Ammonia (R03459, EC 3.5.4.26). Catalysed by diaminohydroxyphosphoribosylaminopyrimidine deaminase / 5-amino-6-(5-phosphoribosylamino)uracil reductase: ribD (SAMEA4504057_0081).
3. 5-Amino-6-(5'-phosphoribosylamino)uracil <=> 5-Amino-6-(5'-phospho-D-ribitylamino)uracil. 5-Amino-6-(5'-phospho-D-ribitylamino)uracil + NADP+ <=> 5-Amino-6-(5'-phosphoribosylamino)uracil + NADPH + H+ (R03458, EC 1.1.1.193). Catalysed by diaminohydroxyphosphoribosylaminopyrimidine deaminase / 5-amino-6-(5-phosphoribosylamino)uracil reductase: ribD.
4. 5-Amino-6-(5'-phospho-D-ribitylamino)uracil <=> 5-Amino-6-(1-D-ribitylamino)uracil. Reaction R07280. No gene is listed for this step.
5. New starting compound: D-Ribulose 5-phosphate <=> L-3,4-Dihydroxybutan-2-one 4-phosphate. D-Ribulose 5-phosphate <=> L-3,4-Dihydroxybutan-2-one 4-phosphate + Formate (R07281, EC 4.1.99.12). Catalysed by 3,4-dihydroxy 2-butanone 4-phosphate synthase / GTP cyclohydrolase II: ribB.
6. 5-Amino-6-(1-D-ribitylamino)uracil + L-3,4-Dihydroxybutan-2-one 4-phosphate <=> 6,7-Dimethyl-8-(D-ribityl)lumazine. 5-Amino-6-(1-D-ribitylamino)uracil + L-3,4-Dihydroxybutan-2-one 4-phosphate <=> 6,7-Dimethyl-8-(D-ribityl)lumazine + 2 H2O + Orthophosphate (R04457, EC 2.5.1.78). Catalysed by 6,7-dimethyl-8-ribityllumazine synthase: ribH (SAMEA4504057_1466).
7. 6,7-Dimethyl-8-(D-ribityl)lumazine <=> Riboflavin. 2 6,7-Dimethyl-8-(D-ribityl)lumazine <=> Riboflavin + 5-Amino-6-(1-D-ribitylamino)uracil (R00066, EC 2.5.1.9). Catalysed by riboflavin synthase: ribE (SAMEA4504057_1855).
8. Riboflavin <=> FMN. ATP + Riboflavin <=> ADP + FMN (R00549, EC 2.7.1.26). Catalysed by riboflavin kinase / FMN adenylyltransferase: ribF (SAMEA4504057_1659).
9. FMN <=> FAD. ATP + FMN <=> Diphosphate + FAD (R00161, EC 2.7.7.2). Catalysed by riboflavin kinase / FMN adenylyltransferase: ribF.

[C5 isoprenoid biosynthesis, non-mevalonate pathway (module M00096, partly present)]
1. D-Glyceraldehyde 3-phosphate + Pyruvate <=> 1-Deoxy-D-xylulose 5-phosphate. Pyruvate + D-Glyceraldehyde 3-phosphate <=> 1-Deoxy-D-xylulose 5-phosphate + CO2 (R05636, EC 2.2.1.7). Catalysed by 1-deoxy-D-xylulose-5-phosphate synthase: dxs_1 (SAMEA4504057_0391).
2. 1-Deoxy-D-xylulose 5-phosphate <=> 2-C-Methyl-D-erythritol 4-phosphate. 2-C-Methyl-D-erythritol 4-phosphate + NADP+ <=> 1-Deoxy-D-xylulose 5-phosphate + NADPH + H+ (R05688, EC 1.1.1.267). Catalysed by 1-deoxy-D-xylulose-5-phosphate reductoisomerase: dxr (SAMEA4504057_0491).
3. 2-C-Methyl-D-erythritol 4-phosphate <=> 4-(Cytidine 5'-diphospho)-2-C-methyl-D-erythritol. 2-C-Methyl-D-erythritol 4-phosphate + CTP <=> 4-(Cytidine 5'-diphospho)-2-C-methyl-D-erythritol + Diphosphate (R05633, EC 2.7.7.60). Catalysed by 2-C-methyl-D-erythritol 4-phosphate cytidylyltransferase: ispD (SAMEA4504057_0803).
4. 4-(Cytidine 5'-diphospho)-2-C-methyl-D-erythritol <=> 2-Phospho-4-(cytidine 5'-diphospho)-2-C-methyl-D-erythritol. 4-(Cytidine 5'-diphospho)-2-C-methyl-D-erythritol + ATP <=> 2-Phospho-4-(cytidine 5'-diphospho)-2-C-methyl-D-erythritol + ADP (R05634, EC 2.7.1.148). Catalysed by 4-diphosphocytidyl-2-C-methyl-D-erythritol kinase: ipk (SAMEA4504057_2009).
5. 2-Phospho-4-(cytidine 5'-diphospho)-2-C-methyl-D-erythritol <=> 2-C-Methyl-D-erythritol 2,4-cyclodiphosphate. 2-Phospho-4-(cytidine 5'-diphospho)-2-C-methyl-D-erythritol <=> 2-C-Methyl-D-erythritol 2,4-cyclodiphosphate + CMP (R05637, EC 4.6.1.12). Catalysed by 2-C-methyl-D-erythritol 2,4-cyclodiphosphate synthase: ispF (SAMEA4504057_1732).
6. 2-C-Methyl-D-erythritol 2,4-cyclodiphosphate <=> 1-Hydroxy-2-methyl-2-butenyl 4-diphosphate. 2-C-Methyl-D-erythritol 2,4-cyclodiphosphate + 2 Reduced ferredoxin <=> 1-Hydroxy-2-methyl-2-butenyl 4-diphosphate + H2O + 2 Oxidized ferredoxin (R08689, EC 1.17.7.1). Catalysed by (E)-4-hydroxy-3-methylbut-2-enyl-diphosphate synthase: ispG (SAMEA4504057_1286). Alternatively: 1-Hydroxy-2-methyl-2-butenyl 4-diphosphate + H2O + Oxidized flavodoxin <=> 2-C-Methyl-D-erythritol 2,4-cyclodiphosphate + Reduced flavodoxin (R10859, EC 1.17.7.3). Catalysed by (E)-4-hydroxy-3-methylbut-2-enyl-diphosphate synthase: ispG.
7. 1-Hydroxy-2-methyl-2-butenyl 4-diphosphate <=> Isopentenyl diphosphate. 1-Hydroxy-2-methyl-2-butenyl 4-diphosphate + 2 Reduced ferredoxin + 2 H+ <=> Isopentenyl diphosphate + 2 Oxidized ferredoxin + H2O (R05884, EC 1.17.7.4). Catalysed by 4-hydroxy-3-methylbut-2-en-1-yl diphosphate reductase: ispH (SAMEA4504057_0982).
8. Isopentenyl diphosphate <=> Dimethylallyl diphosphate. Reaction R01123. No gene is listed for this step.

[Lysine biosynthesis, DAP aminotransferase pathway, aspartate => lysine (module M00527, partly present)]
1. L-Aspartate <=> 4-Phospho-L-aspartate. Reaction R00480 (lysC), as in step 1 of module M00018.
2. 4-Phospho-L-aspartate <=> L-Aspartate 4-semialdehyde. Reaction R02291 (asd), as in step 2 of module M00018.
3. L-Aspartate 4-semialdehyde <=> (2S,4S)-4-Hydroxy-2,3,4,5-tetrahydrodipicolinate. L-Aspartate 4-semialdehyde + Pyruvate <=> (2S,4S)-4-Hydroxy-2,3,4,5-tetrahydrodipicolinate + H2O (R10147, EC 4.3.3.7). Catalysed by 4-hydroxy-tetrahydrodipicolinate synthase: dapA_1 (SAMEA4504057_0102), dapA_2 (SAMEA4504057_0770).
4. (2S,4S)-4-Hydroxy-2,3,4,5-tetrahydrodipicolinate <=> 2,3,4,5-Tetrahydrodipicolinate. 2,3,4,5-Tetrahydrodipicolinate + NAD+ + H2O <=> (2S,4S)-4-Hydroxy-2,3,4,5-tetrahydrodipicolinate + NADH + H+ (R04198, EC 1.17.1.8). Catalysed by 4-hydroxy-tetrahydrodipicolinate reductase: dapB (SAMEA4504057_1137). Alternatively: 2,3,4,5-Tetrahydrodipicolinate + NADP+ + H2O <=> (2S,4S)-4-Hydroxy-2,3,4,5-tetrahydrodipicolinate + NADPH + H+ (R04199, EC 1.17.1.8). Catalysed by 4-hydroxy-tetrahydrodipicolinate reductase: dapB.
5. 2,3,4,5-Tetrahydrodipicolinate <=> LL-2,6-Diaminoheptanedioate. Reaction R07613. No gene is listed for this step.
6. LL-2,6-Diaminoheptanedioate <=> meso-2,6-Diaminoheptanedioate (R02735, EC 5.1.1.7). Catalysed by diaminopimelate epimerase: dapF (SAMEA4504057_1435).
7. meso-2,6-Diaminoheptanedioate <=> L-Lysine. meso-2,6-Diaminoheptanedioate <=> L-Lysine + CO2 (R00451, EC 4.1.1.20). Catalysed by diaminopimelate decarboxylase: lysA (SAMEA4504057_0648).

[Ubiquinone biosynthesis, prokaryotes, chorismate (+ polyprenyl-PP) => ubiquinol (module M00117, partly present)]
1. Chorismate <=> 4-Hydroxybenzoate. 4-Hydroxybenzoate + Pyruvate <=> Chorismate (R01302, EC 4.1.3.40). Catalysed by chorismate lyase: SAMEA4504057_0903.
2. 4-Hydroxybenzoate + all-trans-Polyprenyl diphosphate <=> 4-Hydroxy-3-polyprenylbenzoate. all-trans-Polyprenyl diphosphate + 4-Hydroxybenzoate <=> 4-Hydroxy-3-polyprenylbenzoate + Diphosphate (R05000, EC 2.5.1.39). Catalysed by 4-hydroxybenzoate polyprenyltransferase: ubiA (SAMEA4504057_0902).
3. 4-Hydroxy-3-polyprenylbenzoate <=> 2-Polyprenylphenol. 2-Polyprenylphenol + CO2 <=> 4-Hydroxy-3-polyprenylbenzoate (R04985, EC 4.1.1.98). Catalysed by 4-hydroxy-3-polyprenylbenzoate decarboxylase: ubiD (SAMEA4504057_0814); flavin prenyltransferase: SAMEA4504057_1866.
4. 2-Polyprenylphenol <=> 2-Polyprenyl-6-hydroxyphenol. 2-Polyprenylphenol + NADPH + H+ + Oxygen <=> 2-Polyprenyl-6-hydroxyphenol + NADP+ + H2O (R08768, EC 1.14.13.240). Catalysed by 2-polyprenylphenol 6-hydroxylase: ubiF (SAMEA4504057_1902).
5. 2-Polyprenyl-6-hydroxyphenol <=> 2-Polyprenyl-6-methoxyphenol. 2-Polyprenyl-6-hydroxyphenol + S-Adenosyl-L-methionine <=> 2-Polyprenyl-6-methoxyphenol + S-Adenosyl-L-homocysteine (R08769, EC 2.1.1.222). Catalysed by 2-polyprenyl-6-hydroxyphenyl methylase / 3-demethylubiquinone-9 3-methyltransferase: ubiG (SAMEA4504057_2127).
6. 2-Polyprenyl-6-methoxyphenol <=> 2-Methoxy-6-all-trans-polyprenyl-1,4-benzoquinol. Reaction R12658. No gene is listed for this step.
7. 2-Methoxy-6-all-trans-polyprenyl-1,4-benzoquinol <=> 5-Methoxy-2-methyl-3-(all-trans-polyprenyl)benzene-1,4-diol. S-Adenosyl-L-methionine + 2-Methoxy-6-all-trans-polyprenyl-1,4-benzoquinol <=> S-Adenosyl-L-homocysteine + 5-Methoxy-2-methyl-3-(all-trans-polyprenyl)benzene-1,4-diol (R09737, EC 2.1.1.201). Catalysed by demethylmenaquinone methyltransferase / 2-methoxy-6-polyprenyl-1,4-benzoquinol methylase: ubiE_2 (SAMEA4504057_1359).
8. 5-Methoxy-2-methyl-3-(all-trans-polyprenyl)benzene-1,4-diol <=> 3-Demethylubiquinol. Reaction R12067. No gene is listed for this step.
9. 3-Demethylubiquinol <=> Ubiquinol. S-Adenosyl-L-methionine + 3-Demethylubiquinol <=> S-Adenosyl-L-homocysteine + Ubiquinol (R12657, EC 2.1.1.64). Catalysed by 2-polyprenyl-6-hydroxyphenyl methylase / 3-demethylubiquinone-9 3-methyltransferase: ubiG.

[Ornithine-ammonia cycle (module M00978, partly present)]
1. Ammonia <=> L-Glutamine. ATP + L-Glutamate + Ammonia <=> ADP + Orthophosphate + L-Glutamine (R00253, EC 6.3.1.2). Catalysed by glutamine synthetase: glnA (SAMEA4504057_0578).
2. L-Glutamine <=> Carbamoyl phosphate. 2 ATP + L-Glutamine + HCO3- + H2O <=> 2 ADP + Orthophosphate + L-Glutamate + Carbamoyl phosphate (R00575, EC 6.3.5.5). Catalysed by carbamoyl-phosphate synthase large subunit: SAMEA4504057_0093, carB (SAMEA4504057_0359); carbamoyl-phosphate synthase small subunit: carA (SAMEA4504057_0407).
3. Carbamoyl phosphate <=> L-Citrulline. Carbamoyl phosphate + L-Ornithine <=> Orthophosphate + L-Citrulline (R01398, EC 2.1.3.3). Catalysed by ornithine carbamoyltransferase: arcB (SAMEA4504057_0796).
4. L-Citrulline <=> N-(L-Arginino)succinate. ATP + L-Citrulline + L-Aspartate <=> AMP + Diphosphate + N-(L-Arginino)succinate (R01954, EC 6.3.4.5). Catalysed by argininosuccinate synthase: argG (SAMEA4504057_1368).
5. N-(L-Arginino)succinate <=> L-Arginine. N-(L-Arginino)succinate <=> Fumarate + L-Arginine (R01086, EC 4.3.2.1). Catalysed by argininosuccinate lyase: argH (SAMEA4504057_1470).
6. L-Arginine <=> CO2 + Ammonia. Reaction R13308. No gene is listed for this step.

[Pantothenate biosynthesis, valine/L-aspartate => pantothenate (module M00119, partly present)]
1. L-Valine <=> 3-Methyl-2-oxobutanoic acid. Reaction R01214 (ilvE), as in step 5 of module M00019.
2. 3-Methyl-2-oxobutanoic acid <=> 2-Dehydropantoate. 5,10-Methylenetetrahydrofolate + 3-Methyl-2-oxobutanoic acid + H2O <=> Tetrahydrofolate + 2-Dehydropantoate (R01226, EC 2.1.2.11). Catalysed by 3-methyl-2-oxobutanoate hydroxymethyltransferase: panB (SAMEA4504057_1220).
3. 2-Dehydropantoate <=> (R)-Pantoate. Reaction R02472. No gene is listed for this step.
4. New starting compound: L-Aspartate <=> beta-Alanine. L-Aspartate <=> beta-Alanine + CO2 (R00489, EC 4.1.1.11). Catalysed by aspartate 1-decarboxylase: panD (SAMEA4504057_0952).
5. (R)-Pantoate + beta-Alanine <=> Pantothenate. Reaction R02473. No gene is listed for this step.

[C10-C20 isoprenoid biosynthesis, bacteria (module M00364, partly present)]
1. Dimethylallyl diphosphate + Isopentenyl diphosphate <=> Geranyl diphosphate. Dimethylallyl diphosphate + Isopentenyl diphosphate <=> Diphosphate + Geranyl diphosphate (R01658, EC 2.5.1.1). Catalysed by farnesyl diphosphate synthase: ispA (SAMEA4504057_0302).
2. Geranyl diphosphate + Isopentenyl diphosphate <=> trans,trans-Farnesyl diphosphate. Geranyl diphosphate + Isopentenyl diphosphate <=> Diphosphate + trans,trans-Farnesyl diphosphate (R02003, EC 2.5.1.10). Catalysed by farnesyl diphosphate synthase: ispA.
3. trans,trans-Farnesyl diphosphate + Isopentenyl diphosphate <=> Geranylgeranyl diphosphate. Reaction R02061. No gene is listed for this step.

[Further reactions]
- Geranylgeranyl diphosphate <=> Prephytoene diphosphate. 2 Geranylgeranyl diphosphate <=> Diphosphate + Prephytoene diphosphate (R02065, EC 2.5.1.32). Catalysed by 15-cis-phytoene synthase: crtM_1 (SAMEA4504057_1350).
- Prephytoene diphosphate <=> 15-cis-Phytoene. Prephytoene diphosphate <=> Diphosphate + 15-cis-Phytoene (R04218, EC 2.5.1.32). Catalysed by 15-cis-phytoene synthase: crtM_1.
- trans-Anhydromevalonate 5-phosphate <=> Isopentenyl phosphate. trans-Anhydromevalonate 5-phosphate <=> Isopentenyl phosphate + CO2 (R12895, EC 4.1.1.126). Catalysed by flavin prenyltransferase: SAMEA4504057_1866.
- (5S,6S)-6-Amino-5-hydroxycyclohexa-1,3-diene-1-carboxylate <=> (1R,6S)-6-Amino-5-oxocyclohex-2-ene-1-carboxylate (R09707, EC 5.3.3.17). Catalysed by trans-2,3-dihydro-3-hydroxyanthranilate isomerase: phzF (SAMEA4504057_0357).
- 2-Phosphoglycolate <=> Glycolate. 2-Phosphoglycolate + H2O <=> Glycolate + Orthophosphate (R01334, EC 3.1.3.18). Catalysed by phosphoglycolate phosphatase: ppaX (SAMEA4504057_0054), gph_2 (SAMEA4504057_1113).
- Hydrogen peroxide <=> Oxygen. 2 Hydrogen peroxide <=> Oxygen + 2 H2O (R00009, EC 1.11.1.6). Catalysed by catalase: katA (SAMEA4504057_2326).
- Glycine <=> L-Serine. 5,10-Methylenetetrahydrofolate + Glycine + H2O <=> Tetrahydrofolate + L-Serine (R00945, EC 2.1.2.1). Catalysed by glycine hydroxymethyltransferase: glyA (SAMEA4504057_1763).
- Hydroxypyruvate <=> D-Glycerate. D-Glycerate + NAD+ <=> Hydroxypyruvate + NADH + H+ (R01388, EC 1.1.1.29). Catalysed by glycerate dehydrogenase: SAMEA4504057_0346.
- Glycine <=> Ammonia. Glycine + Tetrahydrofolate + NAD+ <=> 5,10-Methylenetetrahydrofolate + Ammonia + CO2 + NADH + H+ (R01221, EC 1.4.1.27). Catalysed by glycine cleavage system P protein (glycine dehydrogenase): gcvP (SAMEA4504057_1929); dihydrolipoyl dehydrogenase: lpdA (SAMEA4504057_0882), lpd (SAMEA4504057_1173), pdhD (SAMEA4504057_1371); glycine cleavage system T protein (aminomethyltransferase): gcvT (SAMEA4504057_0861); glycine cleavage system H protein: gcvH (SAMEA4504057_0866).
- 1,4-Dihydroxy-2-naphthoate + all-trans-Polyprenyl diphosphate <=> Demethylmenaquinol. all-trans-Polyprenyl diphosphate + 1,4-Dihydroxy-2-naphthoate <=> Demethylmenaquinol + Diphosphate + CO2 (R10757, EC 2.5.1.74). Catalysed by 1,4-dihydroxy-2-naphthoate polyprenyltransferase: menA (SAMEA4504057_0560).
- Demethylmenaquinol <=> Menaquinol. Demethylmenaquinol + S-Adenosyl-L-methionine <=> Menaquinol + S-Adenosyl-L-homocysteine (R09736, EC 2.1.1.163). Catalysed by demethylmenaquinone methyltransferase / 2-methoxy-6-polyprenyl-1,4-benzoquinol methylase: ubiE_2.
- 3,4-Dihydroxy-L-phenylalanine <=> 4,5-seco-Dopa. 3,4-Dihydroxy-L-phenylalanine + Oxygen <=> 4,5-seco-Dopa (R08836, EC 1.13.11.-). Catalysed by 4,5-DOPA dioxygenase extradiol: ygiD (SAMEA4504057_1529).
- D-Mannose 6-phosphate <=> D-Mannose 1-phosphate (R01818, EC 5.4.2.8). Catalysed by phosphomannomutase / phosphoglucomutase: algC (SAMEA4504057_1308).
